MEint885 (joshamilton/Hamilton_acI_2017): Peptidoglycan biosynthesis
Organism: an organism or community that the file does not name
5 reactions and 4 genes.
The model file names no subsystems; reactions are grouped by the subsystem or pathway that their identifiers have in BiGG, VMH, KEGG or MetaCyc, so a group may be only a fragment of its pathway.

1. UDPMurAc(oyl-L-Ala-D-gamma-Glu-L-Lys-D-Ala-D-Ala):undecaprenyl-, EC 2.7.8.13
   Undecaprenylphosphate + UDP-N-acetylmuramoyl-L-alanyl-D-glutamyl-6-carboxy-L-lysyl-D-alanyl- D-alanine ⇌ UMP + Undecaprenyl-diphospho-N-acetylmuramoyl-L-alanyl-D-glutamyl-meso-2-6-diaminopimeloyl-D-alanyl-D-alanine  (cytosol)
   Genes: MEint885_CDS_1528 or MEint885_CDS_1076

2. UDPMurAc(oyl-L-Ala-D-gamma-Glu-L-Lys-D-Ala-D-Ala):undecaprenyl-, EC 2.7.8.13
   Undecaprenylphosphate + UDPMurAc(oyl-L-Ala-D-gamma-Glu-L-Lys-D-Ala-D-Ala) ⇌ UMP + MurAc(oyl-L-Ala-D-gamma-Glu-L-Lys-D-Ala-D-Ala)-diphospho- undecaprenol  (cytosol)
   Genes: MEint885_CDS_1528 or MEint885_CDS_1076

3. UDP-N-acetylglucosamine-N-acetylmuramyl-(pentapeptide)pyrophosphoryl-undecaprenol N-acetylglucosamine transferase, EC 2.4.1.227
   UDP-N-acetylglucosamine + MurAc(oyl-L-Ala-D-gamma-Glu-L-Lys-D-Ala-D-Ala)-diphospho- undecaprenol ⇌ UDP + Undecaprenyl-diphospho-N-acetylmuramoyl-(N-acetylglucosamine)-L-alanyl-gamma-D-glutamyl-L-lysyl-D-alanyl-D-alanine  (cytosol)
   Genes: MEint885_CDS_1079

4. Undecaprenyl-diphospho-N-acetylmuramoyl-(N-acetylglucosamine)-, EC 6.3.5.-
   Undecaprenyl-diphospho-N-acetylmuramoyl-(N-acetylglucosamine)-L-alanyl-gamma-D-glutamyl-L-lysyl-D-alanyl-D-alanine → Undecaprenyl-diphospho-N-acetylmuramoyl-(N-acetylglucosamine)-L-alanyl-D-isoglutaminyl-L-lysyl-D-alanyl-D-alanine  (cytosol)
   Genes: MEint885_CDS_868

5. UDP-N-acetylglucosamine-N-acetylmuramyl-(pentapeptide)pyrophosphoryl-undecaprenol N-acetylglucosamine transferase, EC 2.4.1.227
   UDP-N-acetylglucosamine + Undecaprenyl-diphospho-N-acetylmuramoyl-L-alanyl-D-glutamyl-meso-2-6-diaminopimeloyl-D-alanyl-D-alanine ⇌ UDP + Undecaprenyl-diphospho-N-acetylmuramoyl--N-acetylglucosamine-L-ala-D-glu-meso-2-6-diaminopimeloyl-D-ala-D-ala  (cytosol)
   Genes: MEint885_CDS_1079